methyl ketone biosynthesis (engineered) in an organism or community that the file does not name
Subsystem of BL7 (wtscott31/megasphaera-mjr8396c-gem), a genome-scale metabolic model of an organism or community that the file does not name. It holds 41 reactions and 2 genes.

1. (S)-3-Hydroxybutanoyl-CoA:NAD+ oxidoreductase (rxn01451_c0), EC 1.1.1.35
   NAD + (S)-3-Hydroxybutyryl-CoA <-> H+ + NADH + Acetoacetyl-CoA  (cytosol)
   Genes: APHX01000071_1_32

2. 3-Hydroxypropionyl-CoA hydro-lyase (rxn02181_c0), EC 4.2.1.116
   3-Hydroxypropanoyl-CoA <-> H2O + Acrylyl-CoA  (cytosol)
   Genes: APHX01000071_1_31

3. 3-Hydroxyisopentyl-CoA hydro-lyase (rxn02888_c0), EC 4.2.1.17
   3-Hydroxyisovaleryl-CoA <-> H2O + H+ + Dimethylacryloyl-CoA  (cytosol)
   Genes: APHX01000071_1_31

4. (S)-3-Hydroxydodecanoyl-CoA hydro-lyase (rxn02911_c0), EC 4.2.1.74
   (S)-3-Hydroxydodecanoyl-CoA <-> H2O + (2E)-Dodecenoyl-CoA  (cytosol)
   Genes: APHX01000071_1_31

5. (2S,3S)-3-Hydroxy-2-methylbutanoyl-CoA hydro-liase (rxn02934_c0), EC 4.2.1.150
   2-methyl-3-hydroxy-butyryl-CoA <-> H2O + Tiglyl-CoA  (cytosol)
   Genes: APHX01000071_1_31

6. Enoyl-CoA-hydratase-1 (rxn13450_c0), EC 4.2.1.17
   H2O + H+ + Tiglyl-CoA <-> 3-Hydroxy-2-methyl-butyryl-CoA  (cytosol)
   Genes: APHX01000071_1_31

7. (S)-3-Hydroxyisobutyryl-CoA hydro-lyase (rxn02949_c0), EC 4.2.1.150
   H2O + Methacrylyl-CoA <-> (S)-3-Hydroxyisobutyryl-CoA  (cytosol)
   Genes: APHX01000071_1_31

8. (S)-3-Hydroxyhexadecanoyl-CoA:NAD+ oxidoreductase (rxn03239_c0), EC 1.1.1.35
   NAD + (S)-3-Hydroxyhexadecanoyl-CoA <-> H+ + NADH + 3-Oxopalmitoyl-CoA  (cytosol)
   Genes: APHX01000071_1_32

9. (S)-3-Hydroxyhexadecanoyl-CoA hydro-lyase (rxn03240_c0), EC 4.2.1.74
   (S)-3-Hydroxyhexadecanoyl-CoA <-> H2O + (2E)-Hexadecenoyl-CoA  (cytosol)
   Genes: APHX01000071_1_31

10. (S)-3-Hydroxydodecanoyl-CoA:NAD+ oxidoreductase (rxn03242_c0), EC 1.1.1.35
   NAD + (S)-3-Hydroxydodecanoyl-CoA <-> H+ + NADH + 3-Oxododecanoyl-CoA  (cytosol)
   Genes: APHX01000071_1_32

11. (S)-Hydroxydecanoyl-CoA:NAD+ oxidoreductase (rxn03244_c0), EC 1.1.1.35
   NAD + (S)-Hydroxydecanoyl-CoA <-> H+ + NADH + 3-Oxodecanoyl-CoA  (cytosol)
   Genes: APHX01000071_1_32

12. (S)-Hydroxydecanoyl-CoA hydro-lyase (rxn03245_c0), EC 4.2.1.74
   (S)-Hydroxydecanoyl-CoA <-> H2O + (2E)-Decenoyl-CoA  (cytosol)
   Genes: APHX01000071_1_31

13. (S)-Hydroxyoctanoyl-CoA:NAD+ oxidoreductase (rxn03246_c0), EC 1.1.1.35
   NAD + (S)-Hydroxyoctanoyl-CoA <-> H+ + NADH + 3-Oxooctanoyl-CoA  (cytosol)
   Genes: APHX01000071_1_32

14. (S)-Hydroxyoctanoyl-CoA hydro-lyase (rxn03247_c0), EC 4.2.1.74
   (S)-Hydroxyoctanoyl-CoA <-> H2O + (2E)-Octenoyl-CoA  (cytosol)
   Genes: APHX01000071_1_31

15. (S)-Hydroxyhexanoyl-CoA:NAD+ oxidoreductase (rxn03249_c0), EC 1.1.1.35
   NAD + (S)-Hydroxyhexanoyl-CoA <-> H+ + NADH + 3-Oxohexanoyl-CoA  (cytosol)
   Genes: APHX01000071_1_32

16. (S)-Hydroxyhexanoyl-CoA hydro-lyase (rxn03250_c0), EC 4.2.1.74
   (S)-Hydroxyhexanoyl-CoA <-> H2O + (2E)-Hexenoyl-CoA  (cytosol)
   Genes: APHX01000071_1_31

17. 3alpha,7alpha,24-trihydroxy-5beta-cholestanoyl-CoA:NAD+ oxidoreductase (rxn03287_c0), EC 1.1.1.35
   NAD + 3alpha,7alpha,24-Trihydroxy-5beta-cholestanoyl-CoA <-> H+ + NADH + 3alpha,7alpha-Dihydroxy-5beta-24-oxocholestanoyl-CoA  (cytosol)
   Genes: APHX01000071_1_32

18. 3alpha,7alpha,12alpha,24-tetrahydroxy-5beta-cholestanoyl-CoA:NAD+ oxidoreductase (rxn03289_c0), EC 1.1.1.35
   NAD + 3alpha,7alpha,12alpha,24-Tetrahydroxy-5beta-cholestanoyl-CoA <-> H+ + NADH + 3alpha,7alpha,12alpha-Trihydroxy-5beta-24-oxocholestanoyl-CoA  (cytosol)
   Genes: APHX01000071_1_32

19. 3alpha,7alpha,12alpha,24-tetrahydroxy-5beta-cholestanoyl-CoA:NAD+ oxidoreductase (rxn15495_c0), EC 1.1.1.35
   NAD + (24R,25R)-3alpha,7alpha,12alpha,24-Tetrahydroxy-5beta-cholestan-26- oyl-CoA <-> H+ + NADH + 3alpha,7alpha,12alpha-Trihydroxy-5beta-24-oxocholestanoyl-CoA  (cytosol)
   Genes: APHX01000071_1_32

20. (3S)-3-Hydroxyacyl-CoA:NAD+ oxidoreductase (rxn03860_c0), EC 1.1.1.35
   NAD + (Hydroxymethylphenyl)succinyl-CoA <-> H+ + NADH + Benzoylsuccinyl-CoA  (cytosol)
   Genes: APHX01000071_1_32

21. cis-2-Methyl-5-isopropylhexa-2,5-dienoyl-CoA hydro-lyase (rxn04274_c0), EC 4.2.1.17
   H2O + cis-2-Methyl-5-isopropylhexa-2,5-dienoyl-CoA <-> 3-Hydroxy-2,6-dimethyl-5-methylene-heptanoyl-CoA  (cytosol)
   Genes: APHX01000071_1_31

22. trans-2-Methyl-5-isopropylhexa-2,5-dienoyl-CoA hydro-lyase (rxn04275_c0), EC 4.2.1.17
   H2O + trans-2-Methyl-5-isopropylhexa-2,5-dienoyl-CoA <-> 3-Hydroxy-2,6-dimethyl-5-methylene-heptanoyl-CoA  (cytosol)
   Genes: APHX01000071_1_31

23. (S)-3-hydroxyacyl-CoA:NAD+ oxidoreductase (rxn04750_c0), EC 1.1.1.35
   H+ + NADH + 3-Oxoadipyl-CoA -> NAD + (3S)-3-Hydroxyadipyl-CoA  (cytosol)
   Genes: APHX01000071_1_32

24. (3S)-3-hydroxyacyl-CoA hydro-lyase (rxn04751_c0), EC 4.2.1.17
   H2O + 5-Carboxy-2-pentenoyl-CoA <-> H+ + (3S)-3-Hydroxyadipyl-CoA  (cytosol)
   Genes: APHX01000071_1_31

25. (3S)-3-Hydroxyacyl-CoA:NAD+ oxidoreductase (rxn06037_c0), EC 1.1.1.35
   NAD + (S)-3-Hydroxyacyl-CoA <-> H+ + NADH + 3-Oxoacyl-CoA  (cytosol)
   Genes: APHX01000071_1_32

26. (3S)-3-Hydroxyacyl-CoA hydro-lyase (rxn06216_c0), EC 4.2.1.74
   (S)-3-Hydroxyacyl-CoA <-> H2O + trans-2-Enoyl-CoA  (cytosol)
   Genes: APHX01000071_1_31

27. (3R)-3-Hydroxyacyl-CoA hydro-lyase (rxn06347_c0), EC 4.2.1.17
   (R)-3-Hydroxyacyl-CoA <-> H2O + cis-2,3-Dehydroacyl-CoA  (cytosol)
   Genes: APHX01000071_1_31

28. (S)-3-Hydroxytetradecanoyl-CoA:NAD+ oxidoreductase (rxn06777_c0), EC 1.1.1.35
   H+ + NADH + 3-Oxotetradecanoyl-CoA -> NAD + (S)-3-Hydroxytetradecanoyl-CoA  (cytosol)
   Genes: APHX01000071_1_32

29. (S)-3-Hydroxytetradecanoyl-CoA hydro-lyase (rxn03241_c0), EC 4.2.1.74
   (S)-3-Hydroxytetradecanoyl-CoA <-> H2O + (2E)-Tetradecenoyl-CoA  (cytosol)
   Genes: APHX01000071_1_31

30. rxn07679 (rxn07679_c0), EC 4.2.1.74
   3-Hydroxy-OPC8-CoA <-> H2O + trans-2-Enoyl-OPC8-CoA  (cytosol)
   Genes: APHX01000071_1_31

31. rxn07680 (rxn07680_c0), EC 1.1.1.35
   NAD + 3-Hydroxy-OPC8-CoA <-> H+ + NADH + 3-Oxo-OPC8-CoA  (cytosol)
   Genes: APHX01000071_1_32

32. rxn07683 (rxn07683_c0), EC 4.2.1.74
   3-Hydroxy-OPC6-CoA <-> H2O + trans-2-Enoyl-OPC6-CoA  (cytosol)
   Genes: APHX01000071_1_31

33. rxn07684 (rxn07684_c0), EC 1.1.1.35
   NAD + 3-Hydroxy-OPC6-CoA <-> H+ + NADH + 3-Oxo-OPC6-CoA  (cytosol)
   Genes: APHX01000071_1_32

34. rxn07687 (rxn07687_c0), EC 4.2.1.74
   3-Hydroxy-OPC4-CoA <-> H2O + trans-2-Enoyl-OPC4-CoA  (cytosol)
   Genes: APHX01000071_1_31

35. rxn07688 (rxn07688_c0), EC 1.1.1.35
   NAD + 3-Hydroxy-OPC4-CoA <-> H+ + NADH + 3-Oxo-OPC4-CoA  (cytosol)
   Genes: APHX01000071_1_32

36. 3-hydroxy-5-methylhex-4-enoyl-CoA hydro-lyase (rxn07882_c0), EC 4.2.1.17
   H2O + (2E)-5-Methylhexa-2,4-dienoyl-CoA <-> 3-Hydroxy-5-methylhex-4-enoyl-CoA  (cytosol)
   Genes: APHX01000071_1_31

37. 3-hydroxy-5-methylhex-4-enoyl-CoA:NAD+ oxidoreductase (rxn07883_c0), EC 1.1.1.35
   NAD + 3-Hydroxy-5-methylhex-4-enoyl-CoA <-> H+ + NADH + 5-Methyl-3-oxo-4-hexenoyl-CoA  (cytosol)
   Genes: APHX01000071_1_32

38. 3-hydroxyacyl-CoA dehydratase (3-hydroxyoctadecanoyl-CoA) (rxn08413_c0), EC 4.2.1.17
   (S)-3-Hydroxyoctadecanoyl-CoA <-> H2O + (2E)-Octadecenoyl-CoA  (cytosol)
   Genes: APHX01000071_1_31

39. 3-hydroxyacyl-CoA dehydrogenase (3-oxooctadecanoyl-CoA) (rxn08700_c0), EC 1.1.1.35
   NAD + (S)-3-Hydroxyoctadecanoyl-CoA -> H+ + NADH + 3-Oxostearoyl-CoA  (cytosol)
   Genes: APHX01000071_1_32

40. Enoyl-CoA hydratase (rxn11152_c0), EC 4.2.1.17
   H2O + H+ + Methacrylyl-CoA <-> 3-Hydroxyisobutyryl-CoA  (cytosol)
   Genes: APHX01000071_1_31

41. 3-Hydroxy-2-methylpropanoate:NAD+ oxidoreductase (rxn15510_c0), EC 1.1.1.35
   NAD + (2R)-3-hydroxy-2-methylpropanoate <-> H+ + NADH + (2S)-2-methyl-3-oxopropanoate  (cytosol)
   Genes: APHX01000071_1_32

Genes: APHX01000071_1_32, APHX01000071_1_31